# Cardiolipin Biosynthesis CL(18:1(9Z)/18:0/18:4(6Z,9Z,12Z,15Z)/20:4(5Z,8Z,11Z,14Z)) (SMP0291926)

Organism: Mus musculus
Category: Metabolite Pathway / Metabolic

## Summary
Cardiolipin (CL) is an important component of the inner mitochondrial membrane where it constitutes about 20% of the total lipid composition. It is essential for the optimal function of numerous enzymes that are involved in mitochondrial energy metabolism (Wikipedia). Cardiolipin biosynthesis occurs mainly in the mitochondria, but there also exists an alternative synthesis route for CDP-diacylglycerol that takes place in the endoplasmic reticulum. This second route may supplement this pathway. All membrane-localized enzymes are coloured dark green in the image. First, dihydroxyacetone phosphate (or glycerone phosphate) from glycolysis is used by the cytosolic enzyme glycerol-3-phosphate dehydrogenase [NAD(+)] to synthesize sn-glycerol 3-phosphate. Second, the mitochondrial outer membrane enzyme glycerol-3-phosphate acyltransferase esterifies an acyl-group to the sn-1 position of sn-glycerol 3-phosphate to form 1-acyl-sn-glycerol 3-phosphate (lysophosphatidic acid or LPA). Third, the enzyme 1-acyl-sn-glycerol-3-phosphate acyltransferase converts LPA into phosphatidic acid (PA or 1,2-diacyl-sn-glycerol 3-phosphate) by esterifying an acyl-group to the sn-2 position of the glycerol backbone. PA is then transferred to the inner mitochondrial membrane to continue cardiolipin synthesis. Fourth, magnesium-dependent phosphatidate cytidylyltransferase catalyzes the conversion of PA into CDP-diacylglycerol. Fifth, CDP-diacylglycerol--glycerol-3-phosphate 3-phosphatidyltransferase synthesizes phosphatidylglycerophosphate (PGP). Sixth, phosphatidylglycerophosphatase and protein-tyrosine phosphatase dephosphorylates PGP to form phosphatidylglycerol (PG). Last, cardiolipin synthase catalyzes the synthesis of cardiolipin by transferring a phosphatidyl group from a second CDP-diacylglycerol to PG. It requires a divalent metal cation cofactor.

## Proteins
Glycerol-3-phosphate dehydrogenase [NAD(+)], cytoplasmic (Gpd1, P13707); Glycerol-3-phosphate dehydrogenase [NAD(+)], cytoplasmic (Gpd1, Q5DTS5); 1-Acyl-sn-glycerol-3-phosphate acyltransferase epsilon (Agpat5, Q9D1E8); 1-acyl-sn-glycerol-3-phosphate acyltransferase epsilon (Agpat5, Q8CGN6); Phosphatidate cytidylyltransferase 2 (Cds2, Q99L43); Phosphatidate cytidylyltransferase 2 (Cds2, Q6NSU1); CDP-diacylglycerol--glycerol-3-phosphate 3-phosphatidyltransferase, mitochondrial (Pgs1, Q8BHF7); CDP-diacylglycerol--glycerol-3-phosphate 3-phosphatidyltransferase, mitochondrial (Pgs1, Q8R4R7); Phosphatidylglycerophosphatase and protein-tyrosine phosphatase 1 (Ptpmt1, Q66GT5); Phosphatidylglycerophosphatase and protein-tyrosine phosphatase 1 (Ptpmt1, Q9D622); Glycerol-3-phosphate acyltransferase; Cardiolipin synthase

## Genes in the diagram
Gpam, Crls1

## Metabolites
CDP-DG(18:1(9Z)/18:0); Coenzyme A; Cytidine monophosphate; Cytidine triphosphate; Dihydroxyacetone phosphate; Glycerol 3-phosphate; Hydrogen Ion; LysoPA(18:1(9Z)/0:0); NAD; NADH; Oleoyl-CoA; PA(18:1(9Z)/18:0); PG(16:0/16:0); PGP(18:1(9Z)/18:0); Phosphate; Pyrophosphate; Stearoyl-CoA; Water

## Reactions among these elements
1. Dihydroxyacetone phosphate + NADH => Glycerol 3-phosphate + NAD; enzyme: Glycerol-3-phosphate dehydrogenase [NAD(+)], cytoplasmic (Gpd1)
2. Oleoyl-CoA + Glycerol 3-phosphate => Coenzyme A + LysoPA(18:1(9Z)/0:0); enzyme: Glycerol-3-phosphate acyltransferase (Gpam), glycerol-3-phosphate acyltransferase
3. LysoPA(18:1(9Z)/0:0) + Stearoyl-CoA => PA(18:1(9Z)/18:0) + Coenzyme A; enzyme: 1-Acyl-sn-glycerol-3-phosphate acyltransferase epsilon (Agpat5)
4. Cytidine triphosphate + PA(18:1(9Z)/18:0) => Pyrophosphate + CDP-DG(18:1(9Z)/18:0); enzyme: Phosphatidate cytidylyltransferase 2 (Cds2)
5. CDP-DG(18:1(9Z)/18:0) + Glycerol 3-phosphate => PGP(18:1(9Z)/18:0) + Cytidine monophosphate; enzyme: CDP-diacylglycerol--glycerol-3-phosphate 3-phosphatidyltransferase, mitochondrial (Pgs1)

## References
PMID 3027100, PMID 3755721, PMID 3015943, PMID 1721057, PMID 16682971, PMID 16141072